Path2Models BMID000000140933: Glycerophospholipid metabolism
Organism: Mycobacterium tuberculosis (strain F11)
22 reactions and 38 genes.
The model assigns no subsystems; reactions are grouped by the KEGG pathway of their KEGG reaction, so a group may be only a fragment of its pathway. Arrows are two-way because the pipeline did not curate directions.

reaction | equation | compartment | EC | gene rule | PMID
CDP-diacylglycerol:L-serine 3-phosphatidyltransferase | H(+) + CMP + 3-sn-phosphatidyl-L-serine <=> a CDP-diacylglycerol + L-serine | intracellular | 2.7.8.8 | TBFG_10441 or MetaCyc_GH7I_445_MONOMER | -
CTP:phosphatidate cytidyltransferase | H(+) + diphosphate(3-) + a CDP-diacylglycerol <=> H(+) + a 1,2-diacylglycerol-3-phosphate + CTP(3-) | intracellular | 2.7.7.41 | TBFG_12895 or MetaCyc_GH7I_2924_MONOMER | -
acyl-CoA:1-acyl-sn-glycerol-3-phosphate 2-O-acyltransferase | a 1,2-diacylglycerol-3-phosphate + CoA <=> 1-acyl-sn-glycerol 3-phosphate + acyl-CoA | intracellular | 2.3.1.51 | TBFG_12210 or MetaCyc_GH7I_2229_MONOMER | -
acyl-CoA:sn-glycerol-3-phosphate 1-O-acyltransferase | CoA + 1-acyl-sn-glycerol 3-phosphate <=> acyl-CoA + sn-glycerol 3-phosphate(2-) | intracellular | 2.3.1.15 | TBFG_11583 or TBFG_12503 or MetaCyc_GH7I_1605_MONOMER or MetaCyc_GH7I_2525_MONOMER | -
Phosphatidylglycerol cholinephosphohydrolase | H2O + sn-glycerol 3-phosphate(2-) <=> H(+) + 1,2-diacyl-sn-glycerol + sn-glycerol 3-phosphate(2-) | intracellular | 3.1.4.3 | TBFG_11775 or TBFG_12373 or TBFG_12374 or TBFG_12375 | -
Phosphatidylcholine cholinephosphohydrolase | H(+) + choline phosphate + 1,2-diacyl-sn-glycerol <=> a 1,2-diacyl-sn-glycero-3-phosphocholine + H2O | intracellular | 3.1.4.3 | TBFG_11775 or TBFG_12373 or TBFG_12374 or TBFG_12375 or MetaCyc_GH7I_1798_MONOMER or MetaCyc_GH7I_2394_MONOMER or MetaCyc_GH7I_2395_MONOMER or MetaCyc_GH7I_2396_MONOMER | -
Phosphatidylcholine phosphatidohydrolase | H(+) + a 1,2-diacylglycerol-3-phosphate + choline <=> a 1,2-diacyl-sn-glycero-3-phosphocholine + H2O | intracellular | 3.1.4.4 | - | -
Phosphatidylcholine 1-acylhydrolase | H(+) + 2-acylglycerophosphocholine + fatty acid anion <=> H(+) + a 1,2-diacyl-sn-glycero-3-phosphocholine + H2O | intracellular | 3.1.1.32 | - | -
Phosphatidylcholine 2-acylhydrolase | H(+) + fatty acid anion + 1-acylglycerophosphocholine <=> H(+) + a 1,2-diacyl-sn-glycero-3-phosphocholine + H2O | intracellular | 3.1.1.4 | - | -
Phosphatidylethanolamine ethanolaminephosphohydrolase | H2O + sn-glycero-3-phosphoethanolamine zwitterion <=> phosphoethanolamine + 1,2-diacyl-sn-glycerol | intracellular | 3.1.4.3 | TBFG_11775 or TBFG_12373 or TBFG_12374 or TBFG_12375 | -
ATP:1,2-diacylglycerol 3-phosphotransferase | H(+) + a 1,2-diacylglycerol-3-phosphate + ADP <=> ATP + 1,2-diacyl-sn-glycerol | intracellular | 2.7.1.107 | MetaCyc_GH7I_2301_MONOMER | -
sn-Glycero-3-phosphoethanolamine glycerophosphohydrolase | H2O + sn-glycero-3-phosphoethanolamine zwitterion <=> H(+) + ethanolamine + sn-glycerol 3-phosphate(2-) | intracellular | 3.1.4.2, 3.1.4.46 | TBFG_10322 or TBFG_13876 | -
L-1-phosphatidylethanolamine:L-serine phosphatidyltransferase | ethanolamine + 3-sn-phosphatidyl-L-serine <=> sn-glycero-3-phosphoethanolamine zwitterion + L-serine | intracellular | 2.7.8.29 | TBFG_10442 | -
Phsophatidyl-L-serine carboxy-lyase | H(+) + 3-sn-phosphatidyl-L-serine <=> CO(2) + sn-glycero-3-phosphoethanolamine zwitterion | intracellular | 4.1.1.65 | TBFG_10442 or MetaCyc_GH7I_446_MONOMER | -
sn-Glycerol-3-phosphate:NAD+ 2-oxidoreductase | H(+) + NADH(2-) + glycerone phosphate <=> sn-glycerol 3-phosphate(2-) + NAD(+) | intracellular | 1.1.1.261, 1.1.1.8, 1.1.1.94 | TBFG_10574 or TBFG_12997 | -
sn-Glycerol-3-phosphate:NADP+ 2-oxidoreductase | H(+) + NADPH + glycerone phosphate <=> NADP(+) + sn-glycerol 3-phosphate(2-) | intracellular | 1.1.1.261, 1.1.1.94 | TBFG_10574 or TBFG_12997 or MetaCyc_GH7I_2298_MONOMER or MetaCyc_GH7I_3363_MONOMER or MetaCyc_GH7I_578_MONOMER or MetaCyc_GH7I_3026_MONOMER | -
sn-Glycerol-3-phosphate:(acceptor) 2-oxidoreductase | H(+) + sn-glycerol 3-phosphate(2-) + FAD <=> H(+) + FADH2 + glycerone phosphate | intracellular | 1.1.5.3, 1.1.99.5 | TBFG_12278 or TBFG_13331 | -
sn-Glycero-3-phosphocholine glycerophosphohydrolase | H2O + L-alpha-glycerophosphocholine <=> H(+) + sn-glycerol 3-phosphate(2-) + choline | intracellular | 3.1.4.2, 3.1.4.46 | TBFG_10322 or TBFG_13876 | -
CDP-diacylglycerol:sn-glycerol-3-phosphate 3-phosphatidyltransferase | H(+) + CMP + 3-(3-sn-phosphatidyl)-sn-glycerol 1-phosphate <=> a CDP-diacylglycerol + sn-glycerol 3-phosphate(2-) | intracellular | 2.7.8.5 | TBFG_11852 or TBFG_12631 or TBFG_12759 or MetaCyc_GH7I_1872_MONOMER or MetaCyc_GH7I_2788_MONOMER | -
CDP-diacylglycerol:myo-inositol 3-phosphatidyltransferase | H(+) + CMP + a 1-phosphatidyl-1D-myo-inositol <=> myo-inositol + a CDP-diacylglycerol | intracellular | 2.7.8.11 | MetaCyc_GH7I_2656_MONOMER | -
Phosphatidylglycerophosphate phosphohydrolase | H2O + 3-(3-sn-phosphatidyl)-sn-glycerol 1-phosphate <=> sn-glycerol 3-phosphate(2-) + phosphate | intracellular | 3.1.3.27 | - | -
R02744 | H2O + 2-acylglycerophosphocholine <=> H(+) + L-alpha-glycerophosphocholine + fatty acid anion | intracellular | 3.1.1.5 | MetaCyc_GH7I_187_MONOMER | -